Path2Models BMID000000140725: Carbon fixation pathways in prokaryotes
Organism: Rickettsia typhi (strain ATCC VR-144 / Wilmington)
21 reactions and 26 genes.
The model assigns no subsystems; reactions are grouped by the KEGG pathway of their KEGG reaction, so a group may be only a fragment of its pathway. Arrows are two-way because the pipeline did not curate directions.

reaction | equation | compartment | EC | gene rule | PMID
MNXR4958_i: Succinate:CoA ligase (ADP-forming) | ADP + phosphate + succinyl-CoA(5-) <=> CoA + succinate(2-) + ATP | intracellular | 6.2.1.4, 6.2.1.5 | RT0419 or RT0420 | -
MNXR55430_i: Succinate:(acceptor) oxidoreductase | H(+) + succinate(2-) + FAD <=> H(+) + FADH2 + fumarate(2-) | intracellular | 1.3.5.1, 1.3.99.1 | RT0086 or RT0115 or RT0116 or RT0117 | -
MNXR2338_i: (S)-malate hydro-lyase (fumarate-forming) | H2O + fumarate(2-) <=> (S)-malate | intracellular | 4.2.1.2 | RT0657 | -
MNXR3464_i: (S)-malate:NAD+ oxidoreductase | H(+) + NADH(2-) + oxaloacetate <=> NAD(+) + (S)-malate | intracellular | 1.1.1.299, 1.1.1.37, 1.1.1.38 | RT0365 | -
MNXR14596_i: succinyl-CoA:malate CoA-transferase | succinyl-CoA(5-) + (S)-malate <=> (S)-malyl-CoA + succinate(2-) | intracellular | 2.8.3.- | RT0419 or RT0420 | -
MNXR2899_i: (S)-3-Hydroxybutanoyl-CoA:NAD+ oxidoreductase | H(+) + NADH(2-) + acetoacetyl-CoA(4-) <=> (S)-3-hydroxybutanoyl-CoA(4-) + NAD(+) | intracellular | 1.1.1.157, 1.1.1.211, 1.1.1.35 | RT0547 | -
MNXR1863_i: (S)-3-Hydroxybutanoyl-CoA hydro-lyase | H2O + crotonoyl-CoA(4-) <=> (S)-3-hydroxybutanoyl-CoA(4-) | intracellular | 4.2.1.-, 4.2.1.116, 4.2.1.17, 4.2.1.55 | RT0547 | -
MNXR30609_i: isocitrate hydro-lyase (cis-aconitate-forming) | H2O + cis-aconitate(3-) <=> isocitrate(3-) | intracellular | 4.2.1.3 | RT0786 | -
MNXR31729_i: Isocitrate:NADP+ oxidoreductase (decarboxylating) | CO(2) + 2-oxoglutarate + NADPH <=> NADP(+) + isocitrate(3-) | intracellular | 1.1.1.42 | RT0256 | -
MNXR3642_i: 5,10-methylenetetrahydrofolate:NADP+ oxidoreductase | (6R)-5,10-methylenetetrahydrofolate + NADP(+) <=> (6R)-5,10-methenyltetrahydrofolate + NADPH | intracellular | 1.5.1.5 | RT0501 | -
MNXR3641_i: 5,10-Methenyltetrahydrofolate 5-hydrolase (decyclizing) | H2O + (6R)-5,10-methenyltetrahydrofolate <=> H(+) + 10-formyltetrahydrofolate(2-) | intracellular | 3.5.4.9, 6.3.4.3 | RT0501 | -
MNXR443_i: citrate hydro-lyase (cis-aconitate-forming) | H2O + cis-aconitate(3-) <=> citrate | intracellular | 4.2.1.3, 4.2.1.4 | RT0786 | -
MNXR389_i: acetyl-CoA:oxaloacetate C-acetyltransferase [(pro-S)-carboxymethyl-forming, ADP-phosphorylating] | CoA + citrate + ATP <=> acetyl-CoA(4-) + oxaloacetate + ADP + phosphate | intracellular | 2.3.3.8, 4.1.3.6 | RT0832 | -
MNXR341_i: Acetyl-CoA:acetyl-CoA C-acetyltransferase | CoA + acetoacetyl-CoA(4-) <=> 2 acetyl-CoA(4-) | intracellular | 2.3.1.16, 2.3.1.9 | RT0722 | -
MNXR4502_i: acetyl-CoA:phosphate acetyltransferase | CoA + acetyl phosphate(2-) <=> acetyl-CoA(4-) + phosphate | intracellular | 2.3.1.8 | RT0027 | -
MNXR56605_i: pyruvate:ferredoxin 2-oxidoreductase (CoA-acetylating) | H(+) + CO(2) + reduced ferredoxin + acetyl-CoA(4-) <=> CoA + oxidized ferredoxin + pyruvate | intracellular | 1.2.7.-, 1.2.7.1 | RT0252 or RT0253 or RT0447 or RT0517 or RT0792 | -
MNXR3972_i: 2-oxoglutarate:ferredoxin oxidoreductase (decarboxylating) | 2 H(+) + CO(2) + 2 reduced ferredoxin + succinyl-CoA(5-) <=> CoA + 2 oxidized ferredoxin + 2-oxoglutarate | intracellular | 1.2.7.3 | RT0170 or RT0171 or RT0447 or RT0792 | -
MNXR4389_i: ATP:pyruvate,phosphate phosphotransferase | pyruvate + ATP + phosphate <=> H(+) + diphosphate(3-) + AMP + phosphoenolpyruvate | intracellular | 2.7.9.1 | RT0478 | -
MNXR4384_i: Propanoyl-CoA:carbon-dioxide ligase (ADP-forming) | H(+) + (S)-methylmalonyl-CoA(5-) + ADP + phosphate <=> ATP + bicarbonate + propionyl-CoA(4-) | intracellular | 6.4.1.3 | RT0608 or RT0609 | -
MNXR390_i: ATP:acetate phosphotransferase | acetyl phosphate(2-) + ADP <=> acetate + ATP | intracellular | 2.7.2.1, 2.7.2.15 | RT0026 | -
MNXR4458_i: 3-Hydroxypropionyl-CoA hydro-lyase | H2O + acryloyl-CoA(4-) <=> 3-hydroxypropanoyl-CoA(4-) | intracellular | 4.2.1.116, 4.2.1.17 | RT0547 | -